One subsystem of GCA_000018045.1 (dienerlab/2026_strain_course), a genome-scale metabolic model of an organism or community that the file does not name: 6 reactions and 2 genes.

reaction | equation | compartment | EC | gene rule | PMID
N-acetyl-D-glucosamine 2-epimerase | N-Acetyl-D-glucosamine ⇌ N-Acetyl-D-mannosamine | cytosol | 5.1.3.8 | CP000822_1_2605 | -
N-Acetylneuraminate pyruvate-lyase (N-acetyl-D-mannosamine-forming) | Neu5Ac ⇌ Pyruvate + N-Acetyl-D-mannosamine | cytosol | 4.1.3.3 | CP000822_1_3843 | -
N-Acetylneuraminate pyruvate-lyase (N-acetyl-D-mannosamine-forming) | 5-acetamido-3,5-dideoxy-D-glycero-alpha-D-galacto-non-2-ulopyranosonate ⇌ Pyruvate + N-Acetyl-D-mannosamine | cytosol | 4.1.3.3 | CP000822_1_3843 | -
N-Acetylneuraminate pyruvate-lyase (N-acetyl-D-mannosamine-forming) | 5-acetamido-3,5-dideoxy-D-glycero-beta-D-galacto-non-2-ulopyranosonate ⇌ Pyruvate + N-Acetyl-D-mannosamine | cytosol | 4.1.3.3 | CP000822_1_3843 | -
N-acetyl-D-glucosamine 2-epimerase | N-Acetyl-beta-D-glucosamine ⇌ N-Acetyl-D-mannosamine | cytosol | 5.1.3.8 | CP000822_1_2605 | -
N-Acyl-D-glucosamine 2-epimerase | N-Acyl-D-glucosamine ⇌ N-Acyl-D-mannosamine | cytosol | 5.1.3.8 | CP000822_1_2605 | -

Genes: CP000822_1_2605, CP000822_1_3843

Subsystem: N-acetylneuraminate and N-acetylmannosamine degradation II